Cysteine Metabolism in Brevibacterium casei S18
Subsystem of EMBL GEMs Brevibacterium casei S18, a genome-scale metabolic model of Brevibacterium casei S18. It holds 12 reactions and 14 genes.
The model file names no subsystems; reactions are grouped by the subsystem or pathway that their identifiers have in BiGG, VMH, KEGG or MetaCyc, so a group may be only a fragment of its pathway.

1. Alanyl aminopeptidase (cys-gly), EC 3.4.13.18
   Cys-Gly + H2O → L-Cysteine + Glycine  (cytosol)
   Genes: WP_009375373.1 or WP_009375698.1

2. Cysteine synthase  Thiosulfate, EC 2.5.1.47, 2.5.1.49, 4.2.99.8
   O-Acetyl-L-serine + Reduced thioredoxin + Thiosulfate ⇌ Acetate + L-Cysteine + H+ + Sulfite + Oxidized thioredoxin  (cytosol)
   Genes: WP_009379353.1

3. Cysteine Desulfhydrase, EC 4.4.1.8
   L-Cysteine + H2O → Hydrogen sulfide + Ammonium + Pyruvate  (cytosol)
   Genes: WP_009376394.1 or WP_009379748.1

4. Cysteine synthase, EC 2.5.1.65
   O-Acetyl-L-serine + Hydrogen sulfide → Acetate + L-Cysteine + H+  (cytosol)
   Genes: WP_009379353.1

5. Cysteine desulfurase
   L-Cysteine → L-Alanine + Sulfur  (cytosol)
   Genes: WP_009379372.1

6. Cysteine synthase, EC 2.5.1.47, 2.5.1.65
   O-Acetyl-L-serine + Hydrogen sulfide → Acetate + L-Cysteine  (cytosol)
   Genes: WP_009379353.1

7. Sulfate adenyltransferase, EC 2.7.7.4
   ATP + GTP + H2O + Sulfate → Adenosine 5'-phosphosulfate + GDP + Phosphate + Diphosphate  (cytosol)
   Genes: tuf or (WP_009379102.1 and WP_040342016.1)

8. Adenylyl-sulfate kinase, EC 2.7.1.25
   Adenosine 5'-phosphosulfate + ATP → ADP + H+ + 3'-Phosphoadenylyl sulfate  (cytosol)
   Genes: I6G93_RS02540 or (WP_009379102.1 and WP_040342016.1)

9. Phosphoadenylyl-sulfate reductase (thioredoxin), EC 1.8.4.8
   3'-Phosphoadenylyl sulfate + Reduced thioredoxin → 2 H+ + Adenosine 3',5'-bisphosphate + Sulfite + Oxidized thioredoxin  (cytosol)
   Genes: WP_009376880.1 or WP_009379098.1

10. 3',5'-bisphosphate nucleotidase, EC 3.1.3.7
   H2O + Adenosine 3',5'-bisphosphate → AMP + Phosphate  (cytosol)

11. Serine O-acetyltransferase, EC 2.3.1.30
   Acetyl-CoA + L-Serine ⇌ O-Acetyl-L-serine + CoA  (cytosol)
   Genes: WP_009379351.1

12. O-acetyl-L-serine sulfhydrylase, EC 2.5.1.47
   O-Acetyl-L-serine + Thiosulfate → Acetate + S-Sulfo-L-cysteine  (cytosol)
   Genes: WP_009379353.1 or WP_040340972.1

Genes: I6G93_RS02540, WP_009379102.1, WP_040342016.1, WP_009379353.1, WP_009375373.1, WP_009375698.1, WP_009376394.1, WP_009379748.1, WP_009379372.1, WP_009376880.1, WP_009379098.1, tuf, WP_009379351.1, WP_040340972.1